KB18 (AGStecher/OMM12-Resource): UMP biosynthesis II
Organism: Acutalibacter muris
11 reactions and 6 genes.

1. hydrogen-carbonate:L-glutamine amido-ligase (ADP-forming, carbamate-phosphorylating), EC 6.3.5.5, 2.7.2.9
   H2O + 2 ATP + L-Glutamine + H2CO3 → 2 H+ + 2 ADP + Phosphate + L-Glutamate + Carbamoylphosphate  (cytosol)
   Genes: QQR30792_1 and QQR30793_1
   KEGG R00575; MetaNetX MNXR96485

2. Carbamoyl-phosphate:L-aspartate carbamoyltransferase, EC 2.1.3.2
   Carbamoylphosphate + L-Aspartate ⇌ H+ + Phosphate + N-Carbamoyl-L-aspartate  (cytosol)
   Genes: QQR28762_1
   KEGG R01397; MetaNetX MNXR96080

3. (S)-Dihydroorotate amidohydrolase, EC 3.5.2.3
   H2O + S-Dihydroorotate ⇌ H+ + N-Carbamoyl-L-aspartate  (cytosol)
   Genes: QQR30507_1
   KEGG R01993; MetaNetX MNXR97428

4. rxn07456, EC 6.3.5.5, 2.7.2.9
   2 ATP + NH3 + H2CO3 → 2 H+ + 2 ADP + Phosphate + Carbamoylphosphate  (cytosol)
   Genes: QQR30792_1 and QQR30793_1
   KEGG R07641; MetaNetX MNXR96486

5. (S)-dihydroorotate:quinone oxidoreductase, EC 1.3.98.1, 1.3.3.1
   S-Dihydroorotate + Ubiquinone-8 → Orotate + Ubiquinol-8  (cytosol)

6. Orotidine-5'-phosphate:diphosphate phospho-alpha-D-ribosyl-transferase, EC 2.4.2.10
   PRPP + Orotate → H+ + PPi + Orotidylic acid  (cytosol)
   KEGG R01870; MetaNetX MNXR102231

7. orotidine-5'-phosphate carboxy-lyase (UMP-forming), EC 4.1.1.23
   H+ + Orotidylic acid → CO2 + UMP  (cytosol)
   Genes: QQR30506_1
   KEGG R00965; MetaNetX MNXR102190

8. dihydroorotic acid (menaquinone-8), EC 1.3.98.1, 1.3.3.1
   S-Dihydroorotate + Menaquinone 8 → Orotate + Menaquinol 8  (cytosol)
   Genes: QQR30916_1

9. 5-fluorouridine monophosphate:diphosphate phospho-alpha-D-ribosyl-transferase, EC 2.4.2.10
   PRPP + 5-FU → PPi + 5-Fluorouridine monophosphate  (cytosol)
   KEGG R08231; MetaNetX MNXR95071

10. Fumarate dependent DHORD, EC 1.3.98.1, 1.3.3.1
   Fumarate + S-Dihydroorotate → Succinate + Orotate  (cytosol)
   Genes: QQR30916_1
   KEGG R01867; MetaNetX MNXR97425

11. Dihydroorotate dehydrogenase, EC 1.3.98.1, 1.3.3.1
   O2 + S-Dihydroorotate → H2O2 + Orotate  (cytosol)
   Genes: QQR30916_1

Genes: QQR30792_1, QQR30793_1, QQR30506_1, QQR28762_1, QQR30507_1, QQR30916_1